One subsystem of AGORA2 Campylobacter jejuni subsp jejuni DFVF1099, a genome-scale metabolic model of Campylobacter jejuni subsp jejuni DFVF1099, version 2.01: 11 reactions and 14 genes.

1. aspartate kinase, irreversible
   L-aspartate + ATP → 4-Phospho-L-aspartate + ADP  (cytosol)
   Genes: 691336.3.1115.peg

2. aspartate-semialdehyde dehydrogenase, EC 1.2.1.11
   L-Aspartate 4-semialdehyde + Nicotinamide adenine dinucleotide phosphate + hydrogenphosphate ⇌ 4-Phospho-L-aspartate + proton + Nicotinamide adenine dinucleotide phosphate - reduced  (cytosol)
   Genes: 691336.3.533_2.peg

3. homoserine dehydrogenase (NADH), EC 1.1.1.3
   L-homoserine + Nicotinamide adenine dinucleotide ⇌ L-Aspartate 4-semialdehyde + proton + Nicotinamide adenine dinucleotide - reduced  (cytosol)
   Genes: 691336.3.684.peg

4. homoserine dehydrogenase (NADPH), EC 1.1.1.3
   L-homoserine + Nicotinamide adenine dinucleotide phosphate ⇌ L-Aspartate 4-semialdehyde + proton + Nicotinamide adenine dinucleotide phosphate - reduced  (cytosol)
   Genes: 691336.3.684.peg

5. homoserine kinase, EC 2.7.1.39
   ATP + L-homoserine → ADP + proton + O-phosphonato-L-homoserine(2-)  (cytosol)
   Genes: 691336.3.1460_6.peg or 691336.3.1461_6.peg

6. Threonine Synthase, EC 4.2.3.1
   Water + O-phosphonato-L-homoserine(2-) → hydrogenphosphate + L-threonine  (cytosol)
   Genes: 691336.3.157.peg

7. L-Threonine Deaminase, EC 4.3.1.19
   L-threonine → 2-Oxobutanoate + Ammonium  (cytosol)
   Genes: 691336.3.750_1.peg or 691336.3.751_1.peg

8. 3-Phospho-D-glycerateNAD+ 2-oxidoreductase, EC 1.1.1.95
   3-Phospho-D-glycerate + Nicotinamide adenine dinucleotide ⇌ 3-phosphonatooxypyruvate(3-) + proton + Nicotinamide adenine dinucleotide - reduced  (cytosol)
   Genes: CSQ_RS04605

9. Phosphoserine Transaminase, EC 2.6.1.52
   3-phosphonatooxypyruvate(3-) + L-glutamate → 2-Oxoglutarate + O-Phospho-L-serine  (cytosol)
   Genes: 691336.3.69_2.peg

10. Phosphoserine Phosphatase (L-Serine), EC 3.1.3.3
   Water + O-Phospho-L-serine → hydrogenphosphate + L-serine  (cytosol)
   Genes: 691336.3.1254_4.peg or 691336.3.1667_4.peg or 691336.3.760_4.peg

11. Glycine Hydroxymethyltransferase, Reversible, EC 2.1.2.1
   L-serine + 5,6,7,8-Tetrahydrofolate ⇌ Glycine + Water + 5,10-Methylenetetrahydrofolate  (cytosol)
   Genes: 691336.3.1721.peg

Genes: 691336.3.533_2.peg, 691336.3.1115.peg, 691336.3.1721.peg, 691336.3.684.peg, 691336.3.1460_6.peg, 691336.3.1461_6.peg, CSQ_RS04605, 691336.3.69_2.peg, 691336.3.1254_4.peg, 691336.3.1667_4.peg, 691336.3.760_4.peg, 691336.3.750_1.peg, 691336.3.751_1.peg, 691336.3.157.peg

Subsystem: Glycine, serine, alanine, and threonine metabolism